Fructose and mannose metabolism in Salmonella enterica subsp enterica serovar Agona str 30 H 04
Subsystem of AGORA2 Salmonella enterica subsp enterica serovar Agona str 30 H 04, a genome-scale metabolic model of Salmonella enterica subsp enterica serovar Agona str 30 H 04, version 2.01. It holds 29 reactions and 59 genes.

reaction | equation | compartment | EC | gene rule | PMID
AMPGPH: alpha-D-mannosyl-3-phosphoglycerate phosphohydrolase | 2-(alpha-D-Mannosyl)-3-phosphoglycerate + H2O ⇌ H+ + 2(alpha-D-Mannosyl)-D-glycerate + phosphate | cytosol | - | WP_000127031.1 | -
DF2PP: D-Fructose 2-phosphate phosphatase | beta-D-Fructose 2-phosphate + H2O ⇌ D-Fructose + H+ + phosphate | cytosol | - | WP_000830109.1 | -
HEX7: Hexokinase (D-Fructose:ATP) | ATP + D-Fructose → ADP + D-Fructose 6-phosphate + H+ | cytosol | 2.7.1.1, 2.7.1.4 | SA30_RS23095 or WP_001219283.1 | -
ADP1P: ADP:D-fructose-6-phosphate 1-phosphotransferase | ADP + D-Fructose 6-phosphate ⇌ AMP + D-Fructose 1,6-bisphosphate + H+ | cytosol | - | WP_001520529.1 or WP_000350272.1 or WP_000844730.1 or SA30_RS08170 or SA30_RS20510 | -
M1PD: mannitol-1-phosphate 5-dehydrogenase | D-Mannitol 1-phosphate + NAD+ ⇌ D-Fructose 6-phosphate + H+ + NADH | cytosol | 1.1.1.17 | (SA30_RS08740 or WP_031602417.1) or (SA30_RS08740 or WP_031602417.1) | -
MAN6PI: Mannose-6-Phosphate Isomerase | D-Mannose 6-phosphate ⇌ D-Fructose 6-phosphate | cytosol | 5.3.1.8 | SA30_RS03275 or SA30_RS03170 or SA30_RS06735 or SA30_RS19730 or WP_001170625.1 | -
SBTPD: sorbitol-6-phosphate dehydrogenase | NAD+ + D-Sorbitol 6-phosphate ⇌ D-Fructose 6-phosphate + H+ + NADH | cytosol | 1.1.1.140 | SA30_RS01925 or SA30_RS01925 | -
KHK: Ketohexokinase | ATP + D-Fructose → ADP + D-Fructose 1-phosphate + H+ | cytosol | 2.7.1.3 | SA30_RS19450 | -
FBA2: D-Fructose 1-Phosphate D-Glyceraldehyde-3-Phosphate-Lyase | D-Fructose 1-phosphate ⇌ Dihydroxyacetone phosphate + D-Glyceraldehyde | cytosol | 4.1.2.13 | SA30_RS00705 | -
FCLPA: L-fuculose 1-phosphate aldolase | L-Fuculose 1-phosphate ⇌ Dihydroxyacetone phosphate + (S)-lactaldehyde | cytosol | 4.1.2.17 | SA30_RS01170 or SA30_RS09990 | -
RMPA: Rhamnulose-1-phosphate aldolase | L-Rhamnulose 1-phosphate ⇌ Dihydroxyacetone phosphate + (S)-lactaldehyde | cytosol | 4.1.2.19 | SA30_RS19385 or WP_001179685.1 | -
TRIOK: Triokinase | ATP + D-Glyceraldehyde → ADP + Glyceraldehyde 3-phosphate + H+ | cytosol | 2.7.1.28 | SA30_RS01240 or WP_000706487.1 or WP_000706369.1 or SA30_RS11050 or SA30_RS05260 or WP_000706331.1 | -
XYLI2: xylose isomerase | D-glucose ⇌ D-Fructose | cytosol | 5.3.1.5 | (WP_001149561.1 or SA30_RS08880) or (SA30_RS15655 or WP_000790027.1) | -
ETLPT: ATP:erythritol 4-phosphotransferase | ATP + Erythritol ⇌ ADP + D-Erythritol 4-phosphate | cytosol | - | WP_000136808.1 or SA30_RS19655 | -
FBP26: Fructose-2, 6-Bisphosphate 2-Phosphatase | beta-D-fructofuranose 2,6-bisphosphate(4-) + H2O → D-Fructose 6-phosphate + phosphate | cytosol | 3.1.3.46 | SA30_RS19560 or SA30_RS05110 or SA30_RS11910 | -
FCI: L-fucose isomerase | L-fucose ⇌ L-fuculose | cytosol | 5.3.1.25 | WP_000724126.1 or SA30_RS01160 | -
FCLK: L-fuculokinase | ATP + L-fuculose → ADP + L-Fuculose 1-phosphate + H+ | cytosol | 2.7.1.51 | SA30_RS01155 or WP_000806795.1 | -
FK: Fucokinase | ATP + L-fucose → ADP + L-Fucose 1-phosphate + H+ | cytosol | 2.7.1.52 | SA30_RS02605 or WP_000091249.1 | -
MAN1PT2: Mannose-1-Phosphate Guanylyltransferase (GDP) | GDP + H+ + D-Mannose 1-phosphate → GDP-alpha-D-mannose(2-) + phosphate | cytosol | 2.7.7.22 | (SA30_RS03170 or SA30_RS03275) or (SA30_RS03170 or SA30_RS03275) | -
GMAND: GDP-D-Mannose Dehydratase | GDP-alpha-D-mannose(2-) → GDP-4-dehydro-6-deoxy-alpha-D-mannose(2-) + H2O | cytosol | 4.2.1.47 | SA30_RS03150 or WP_000048160.1 | -
GFUCS: GDP-L-Fucose Synthase | GDP-4-dehydro-6-deoxy-alpha-D-mannose(2-) + H+ + NADPH → GDP-L-fucose(2-) + NADP+ | cytosol | 1.1.1.271 | SA30_RS03155 | -
MANA4: Alpha-galactosidase (EC 3.2.1.22) | H2O + mannotriose (beta-1,4) ⇌ D-Galactose + Melibiose | cytosol | 3.2.1.22 | SA30_RS10600 | -
MNLOR: mannitol:NAD+ 1-oxidoreductase | D-Mannitol + NAD+ ⇌ H+ + D-Mannose + NADH | cytosol | - | WP_000965537.1 | -
HEX4: Hexokinase (D-Mannose:ATP) | ATP + D-Mannose → ADP + H+ + D-Mannose 6-phosphate | cytosol | 2.7.1.1, 2.7.1.7 | - | -
PMANM: Phosphomannomutase | D-Mannose 1-phosphate ⇌ D-Mannose 6-phosphate | cytosol | 5.4.2.8 | WP_001103634.1 or SA30_RS03175 or SA30_RS03280 | -
RMI: L-rhamnose isomerase | L-Rhamnose ⇌ L-Rhamnulose | cytosol | 5.3.1.14 | (SA30_RS19380 or WP_000211462.1) or (SA30_RS19380 or WP_000211462.1) | -
RMK: rhamnulokinase | ATP + L-Rhamnulose → ADP + H+ + L-Rhamnulose 1-phosphate | cytosol | 2.7.1.5 | WP_000143953.1 or SA30_RS19375 | -
SBTD_D2: D-Sorbitol Dehydrogenase (D-Fructose Producing) | NAD+ + D-glucitol → D-Fructose + H+ + NADH | cytosol | 1.1.1.14, 1.1.1.15 | - | -
SCALDOR: salicylaldehyde:NAD+ oxidoreductase | H2O + NAD+ + Salicylaldehyde ⇌ 2 H+ + NADH + Salicylic acid, o-Hydroxybenzoic acid | cytosol | - | SA30_RS09500 or WP_001289141.1 or WP_000799940.1 | -